Pathway: Fatty acid metabolism - Leishmania orientalis
KEGG pathway loi01212
Organism: Leishmania orientalis (Eukaryotes > Protists > Euglenozoa > Kinetoplasts)
Derived from the reference map by orthology, which does not show that the pathway is active here.
Class: Pathway map

beta-Oxidation (module M00087, complete in this genome)
(1) Palmitoyl-CoA => trans-Hexadec-2-enoyl-CoA. Palmitoyl-CoA + FAD <=> trans-Hexadec-2-enoyl-CoA + FADH2 (R01279, EC 1.3.8.7). Catalysed by acyl-CoA dehydrogenase: LSCM4_07795 (92363606).
(2) trans-Hexadec-2-enoyl-CoA <=> (S)-3-Hydroxyhexadecanoyl-CoA. (S)-3-Hydroxyhexadecanoyl-CoA <=> trans-Hexadec-2-enoyl-CoA + H2O (R04738, EC 4.2.1.17). Catalysed by enoyl-CoA hydratase: LSCM4_03676 (92359606).
(3) (S)-3-Hydroxyhexadecanoyl-CoA <=> 3-Oxopalmitoyl-CoA. (S)-3-Hydroxyhexadecanoyl-CoA + NAD+ <=> 3-Oxopalmitoyl-CoA + NADH + H+ (R04737, EC 1.1.1.35). Catalysed by 3-hydroxyacyl-CoA dehydrogenase: LSCM4_00115 (92356139).
(4) 3-Oxopalmitoyl-CoA <=> Tetradecanoyl-CoA + Acetyl-CoA. Tetradecanoyl-CoA + Acetyl-CoA <=> CoA + 3-Oxopalmitoyl-CoA (R03991, EC 2.3.1.16). Catalysed by acetyl-CoA acyltransferase: LSCM4_03255 (92359202), LSCM4_03256 (92359203), LSCM4_03257 (92359204), LSCM4_03258 (92359205), LSCM4_03259 (92359206), LSCM4_03260 (92359207), LSCM4_03261 (92359208), LSCM4_03262 (92359209), LSCM4_03263 (92359210), LSCM4_03264 (92359211), LSCM4_03265 (92359212), LSCM4_04697 (92360612).
(5) Tetradecanoyl-CoA => trans-Tetradec-2-enoyl-CoA. Tetradecanoyl-CoA + FAD <=> trans-Tetradec-2-enoyl-CoA + FADH2 (R03990, EC 1.3.8.7). Catalysed by acyl-CoA dehydrogenase: LSCM4_07795.
(6) trans-Tetradec-2-enoyl-CoA <=> (S)-3-Hydroxytetradecanoyl-CoA. (S)-3-Hydroxytetradecanoyl-CoA <=> trans-Tetradec-2-enoyl-CoA + H2O (R04740, EC 4.2.1.17). Catalysed by enoyl-CoA hydratase: LSCM4_03676.
(7) (S)-3-Hydroxytetradecanoyl-CoA <=> 3-Oxotetradecanoyl-CoA. (S)-3-Hydroxytetradecanoyl-CoA + NAD+ <=> 3-Oxotetradecanoyl-CoA + NADH (R04739, EC 1.1.1.35). Catalysed by 3-hydroxyacyl-CoA dehydrogenase: LSCM4_00115.
(8) 3-Oxotetradecanoyl-CoA <=> Lauroyl-CoA + Acetyl-CoA. Lauroyl-CoA + Acetyl-CoA <=> CoA + 3-Oxotetradecanoyl-CoA (R03858, EC 2.3.1.16). Catalysed by acetyl-CoA acyltransferase: LSCM4_03255, LSCM4_03256, LSCM4_03257, LSCM4_03258, LSCM4_03259, LSCM4_03260, LSCM4_03261, LSCM4_03262, LSCM4_03263, LSCM4_03264, LSCM4_03265, LSCM4_04697.
(9) Lauroyl-CoA => 2-trans-Dodecenoyl-CoA. Lauroyl-CoA + FAD <=> 2-trans-Dodecenoyl-CoA + FADH2 (R03857, EC 1.3.8.7). Catalysed by acyl-CoA dehydrogenase: LSCM4_07795.
(10) 2-trans-Dodecenoyl-CoA <=> (S)-3-Hydroxydodecanoyl-CoA. (S)-3-Hydroxydodecanoyl-CoA <=> 2-trans-Dodecenoyl-CoA + H2O (R04170, EC 4.2.1.17). Catalysed by enoyl-CoA hydratase: LSCM4_03676.
(11) (S)-3-Hydroxydodecanoyl-CoA <=> 3-Oxododecanoyl-CoA. (S)-3-Hydroxydodecanoyl-CoA + NAD+ <=> 3-Oxododecanoyl-CoA + NADH + H+ (R04741, EC 1.1.1.35). Catalysed by 3-hydroxyacyl-CoA dehydrogenase: LSCM4_00115.
(12) 3-Oxododecanoyl-CoA <=> Decanoyl-CoA + Acetyl-CoA. Decanoyl-CoA + Acetyl-CoA <=> CoA + 3-Oxododecanoyl-CoA (R04742, EC 2.3.1.16). Catalysed by acetyl-CoA acyltransferase: LSCM4_03255, LSCM4_03256, LSCM4_03257, LSCM4_03258, LSCM4_03259, LSCM4_03260, LSCM4_03261, LSCM4_03262, LSCM4_03263, LSCM4_03264, LSCM4_03265, LSCM4_04697.
(13) Decanoyl-CoA => trans-Dec-2-enoyl-CoA. Decanoyl-CoA + FAD <=> trans-Dec-2-enoyl-CoA + FADH2 (R04754, EC 1.3.8.7). Catalysed by acyl-CoA dehydrogenase: LSCM4_07795.
(14) trans-Dec-2-enoyl-CoA <=> (S)-Hydroxydecanoyl-CoA. (S)-Hydroxydecanoyl-CoA <=> trans-Dec-2-enoyl-CoA + H2O (R04744, EC 4.2.1.17). Catalysed by enoyl-CoA hydratase: LSCM4_03676.
(15) (S)-Hydroxydecanoyl-CoA <=> 3-Oxodecanoyl-CoA. (S)-Hydroxydecanoyl-CoA + NAD+ <=> 3-Oxodecanoyl-CoA + NADH + H+ (R04743, EC 1.1.1.35). Catalysed by 3-hydroxyacyl-CoA dehydrogenase: LSCM4_00115.
(16) 3-Oxodecanoyl-CoA <=> Octanoyl-CoA + Acetyl-CoA. Octanoyl-CoA + Acetyl-CoA <=> CoA + 3-Oxodecanoyl-CoA (R03778, EC 2.3.1.16). Catalysed by acetyl-CoA acyltransferase: LSCM4_03255, LSCM4_03256, LSCM4_03257, LSCM4_03258, LSCM4_03259, LSCM4_03260, LSCM4_03261, LSCM4_03262, LSCM4_03263, LSCM4_03264, LSCM4_03265, LSCM4_04697.
(17) Octanoyl-CoA => trans-Oct-2-enoyl-CoA. Octanoyl-CoA + FAD <=> trans-Oct-2-enoyl-CoA + FADH2 (R03777, EC 1.3.8.7). Catalysed by acyl-CoA dehydrogenase: LSCM4_07795.
(18) trans-Oct-2-enoyl-CoA <=> (S)-3-Hydroxyoctanoyl-CoA. (S)-3-Hydroxyoctanoyl-CoA <=> trans-Oct-2-enoyl-CoA + H2O (R04746, EC 4.2.1.17). Catalysed by enoyl-CoA hydratase: LSCM4_03676.
(19) (S)-3-Hydroxyoctanoyl-CoA <=> 3-Oxooctanoyl-CoA. (S)-3-Hydroxyoctanoyl-CoA + NAD+ <=> 3-Oxooctanoyl-CoA + NADH + H+ (R04745, EC 1.1.1.35). Catalysed by 3-hydroxyacyl-CoA dehydrogenase: LSCM4_00115.
(20) 3-Oxooctanoyl-CoA <=> Hexanoyl-CoA + Acetyl-CoA. Hexanoyl-CoA + Acetyl-CoA <=> CoA + 3-Oxooctanoyl-CoA (R04747, EC 2.3.1.16). Catalysed by acetyl-CoA acyltransferase: LSCM4_03255, LSCM4_03256, LSCM4_03257, LSCM4_03258, LSCM4_03259, LSCM4_03260, LSCM4_03261, LSCM4_03262, LSCM4_03263, LSCM4_03264, LSCM4_03265, LSCM4_04697.
(21) Hexanoyl-CoA => trans-Hex-2-enoyl-CoA. Hexanoyl-CoA + FAD <=> trans-Hex-2-enoyl-CoA + FADH2 (R04751, EC 1.3.8.5, 1.3.8.7). Catalysed by acyl-CoA dehydrogenase: LSCM4_07795; short-chain 2-methylacyl-CoA dehydrogenase: LSCM4_01456 (92357443).
(22) trans-Hex-2-enoyl-CoA <=> (S)-Hydroxyhexanoyl-CoA. (S)-Hydroxyhexanoyl-CoA <=> trans-Hex-2-enoyl-CoA + H2O (R04749, EC 4.2.1.17). Catalysed by enoyl-CoA hydratase: LSCM4_03676.
(23) (S)-Hydroxyhexanoyl-CoA <=> 3-Oxohexanoyl-CoA. (S)-Hydroxyhexanoyl-CoA + NAD+ <=> 3-Oxohexanoyl-CoA + NADH + H+ (R04748, EC 1.1.1.35). Catalysed by 3-hydroxyacyl-CoA dehydrogenase: LSCM4_00115.
(24) 3-Oxohexanoyl-CoA <=> Butanoyl-CoA + Acetyl-CoA. Acetyl-CoA + Butanoyl-CoA <=> CoA + 3-Oxohexanoyl-CoA (R01177, EC 2.3.1.16). Catalysed by acetyl-CoA acyltransferase: LSCM4_03255, LSCM4_03256, LSCM4_03257, LSCM4_03258, LSCM4_03259, LSCM4_03260, LSCM4_03261, LSCM4_03262, LSCM4_03263, LSCM4_03264, LSCM4_03265, LSCM4_04697.
(25) Butanoyl-CoA <=> Crotonoyl-CoA. Butanoyl-CoA + FAD <=> FADH2 + Crotonoyl-CoA (R01175, EC 1.3.8.7). Catalysed by acyl-CoA dehydrogenase: LSCM4_07795; short-chain 2-methylacyl-CoA dehydrogenase: LSCM4_01456.
(26) Crotonoyl-CoA <=> (S)-3-Hydroxybutanoyl-CoA. (S)-3-Hydroxybutanoyl-CoA <=> Crotonoyl-CoA + H2O (R03026, EC 4.2.1.17). Catalysed by enoyl-CoA hydratase: LSCM4_03676.
(27) (S)-3-Hydroxybutanoyl-CoA <=> Acetoacetyl-CoA. (S)-3-Hydroxybutanoyl-CoA + NAD+ <=> Acetoacetyl-CoA + NADH + H+ (R01975, EC 1.1.1.35). Catalysed by 3-hydroxyacyl-CoA dehydrogenase: LSCM4_00115.
(28) Acetoacetyl-CoA <=> Acetyl-CoA. 2 Acetyl-CoA <=> CoA + Acetoacetyl-CoA (R00238, EC 2.3.1.16). Catalysed by acetyl-CoA acyltransferase: LSCM4_03255, LSCM4_03256, LSCM4_03257, LSCM4_03258, LSCM4_03259, LSCM4_03260, LSCM4_03261, LSCM4_03262, LSCM4_03263, LSCM4_03264, LSCM4_03265, LSCM4_04697.

Further reactions
- Acetyl-[acyl-carrier protein] + Malonyl-[acyl-carrier protein] => Acetoacetyl-[acp]. Acetyl-[acyl-carrier protein] + Malonyl-[acyl-carrier protein] <=> Acetoacetyl-[acp] + CO2 + Acyl-carrier protein (R04355, EC 2.3.1.179). Catalysed by 3-oxoacyl-[acyl-carrier-protein] synthase II: LSCM4_02600 (92358561).
- Acetoacetyl-[acp] => (3R)-3-Hydroxybutanoyl-[acyl-carrier protein]. (3R)-3-Hydroxybutanoyl-[acyl-carrier protein] + NADP+ <=> Acetoacetyl-[acp] + NADPH + H+ (R04533, EC 1.1.1.100). Catalysed by 3-oxoacyl-[acyl-carrier protein] reductase: LSCM4_04327 (92360247).
- But-2-enoyl-[acyl-carrier protein] => Butyryl-[acp]. Butyryl-[acp] + NAD+ <=> But-2-enoyl-[acyl-carrier protein] + NADH + H+ (R04429, EC 1.3.1.9). Catalysed by enoyl-[acyl-carrier protein] reductase II: LSCM4_05862 (92361726).
- Butyryl-[acp] + Malonyl-[acyl-carrier protein] => 3-Oxohexanoyl-[acp]. Butyryl-[acp] + Malonyl-[acyl-carrier protein] <=> 3-Oxohexanoyl-[acp] + CO2 + Acyl-carrier protein (R04952, EC 2.3.1.179). Catalysed by 3-oxoacyl-[acyl-carrier-protein] synthase II: LSCM4_02600.
- 3-Oxohexanoyl-[acp] => (3R)-3-Hydroxyhexanoyl-[acyl-carrier protein]. (3R)-3-Hydroxyhexanoyl-[acyl-carrier protein] + NADP+ <=> 3-Oxohexanoyl-[acp] + NADPH + H+ (R04953, EC 1.1.1.100). Catalysed by 3-oxoacyl-[acyl-carrier protein] reductase: LSCM4_04327.
- trans-Hex-2-enoyl-[acp] => Hexanoyl-[acp]. Hexanoyl-[acp] + NAD+ <=> trans-Hex-2-enoyl-[acp] + NADH + H+ (R04955, EC 1.3.1.9). Catalysed by enoyl-[acyl-carrier protein] reductase II: LSCM4_05862.
- Hexanoyl-[acp] + Malonyl-[acyl-carrier protein] => 3-Oxooctanoyl-[acp]. Hexanoyl-[acp] + Malonyl-[acyl-carrier protein] <=> 3-Oxooctanoyl-[acp] + CO2 + Acyl-carrier protein (R04957, EC 2.3.1.179). Catalysed by 3-oxoacyl-[acyl-carrier-protein] synthase II: LSCM4_02600.
- 3-Oxooctanoyl-[acp] => (3R)-3-Hydroxyoctanoyl-[acyl-carrier protein]. (3R)-3-Hydroxyoctanoyl-[acyl-carrier protein] + NADP+ <=> 3-Oxooctanoyl-[acp] + NADPH + H+ (R04536, EC 1.1.1.100). Catalysed by 3-oxoacyl-[acyl-carrier protein] reductase: LSCM4_04327.
- trans-Oct-2-enoyl-[acp] => Octanoyl-[acp]. Octanoyl-[acp] + NAD+ <=> trans-Oct-2-enoyl-[acp] + NADH + H+ (R04958, EC 1.3.1.9). Catalysed by enoyl-[acyl-carrier protein] reductase II: LSCM4_05862.
- Octanoyl-[acp] + Malonyl-[acyl-carrier protein] => 3-Oxodecanoyl-[acp]. Octanoyl-[acp] + Malonyl-[acyl-carrier protein] <=> 3-Oxodecanoyl-[acp] + CO2 + Acyl-carrier protein (R04960, EC 2.3.1.179). Catalysed by 3-oxoacyl-[acyl-carrier-protein] synthase II: LSCM4_02600.
- 3-Oxodecanoyl-[acp] => (3R)-3-Hydroxydecanoyl-[acyl-carrier protein]. (3R)-3-Hydroxydecanoyl-[acyl-carrier protein] + NADP+ <=> 3-Oxodecanoyl-[acp] + NADPH (R04534, EC 1.1.1.100). Catalysed by 3-oxoacyl-[acyl-carrier protein] reductase: LSCM4_04327.
- trans-Dec-2-enoyl-[acp] => Decanoyl-[acp]. Decanoyl-[acp] + NAD+ <=> trans-Dec-2-enoyl-[acp] + NADH + H+ (R04961, EC 1.3.1.9). Catalysed by enoyl-[acyl-carrier protein] reductase II: LSCM4_05862.
- Decanoyl-[acp] + Malonyl-[acyl-carrier protein] => 3-Oxododecanoyl-[acp]. Decanoyl-[acp] + Malonyl-[acyl-carrier protein] <=> 3-Oxododecanoyl-[acp] + CO2 + Acyl-carrier protein (R04963, EC 2.3.1.179). Catalysed by 3-oxoacyl-[acyl-carrier-protein] synthase II: LSCM4_02600.
- 3-Oxododecanoyl-[acp] => (3R)-3-Hydroxydodecanoyl-[acyl-carrier protein]. (3R)-3-Hydroxydodecanoyl-[acyl-carrier protein] + NADP+ <=> 3-Oxododecanoyl-[acp] + NADPH + H+ (R04964, EC 1.1.1.100). Catalysed by 3-oxoacyl-[acyl-carrier protein] reductase: LSCM4_04327.
- trans-Dodec-2-enoyl-[acp] => Dodecanoyl-[acyl-carrier protein]. Dodecanoyl-[acyl-carrier protein] + NAD+ <=> trans-Dodec-2-enoyl-[acp] + NADH + H+ (R04724, EC 1.3.1.9). Catalysed by enoyl-[acyl-carrier protein] reductase II: LSCM4_05862.
- Dodecanoyl-[acyl-carrier protein] + Malonyl-[acyl-carrier protein] => 3-Oxotetradecanoyl-[acp]. Dodecanoyl-[acyl-carrier protein] + Malonyl-[acyl-carrier protein] <=> 3-Oxotetradecanoyl-[acp] + CO2 + Acyl-carrier protein (R04726, EC 2.3.1.179). Catalysed by 3-oxoacyl-[acyl-carrier-protein] synthase II: LSCM4_02600.
- 3-Oxotetradecanoyl-[acp] => (3R)-3-Hydroxytetradecanoyl-[acyl-carrier protein]. (3R)-3-Hydroxytetradecanoyl-[acyl-carrier protein] + NADP+ <=> 3-Oxotetradecanoyl-[acp] + NADPH + H+ (R04566, EC 1.1.1.100). Catalysed by 3-oxoacyl-[acyl-carrier protein] reductase: LSCM4_04327.
- trans-Tetradec-2-enoyl-[acp] => Tetradecanoyl-[acp]. Tetradecanoyl-[acp] + NAD+ <=> trans-Tetradec-2-enoyl-[acp] + NADH + H+ (R04966, EC 1.3.1.9). Catalysed by enoyl-[acyl-carrier protein] reductase II: LSCM4_05862.
- Tetradecanoyl-[acp] + Malonyl-[acyl-carrier protein] => 3-Oxohexadecanoyl-[acp]. Tetradecanoyl-[acp] + Malonyl-[acyl-carrier protein] <=> 3-Oxohexadecanoyl-[acp] + CO2 + Acyl-carrier protein (R04968, EC 2.3.1.179). Catalysed by 3-oxoacyl-[acyl-carrier-protein] synthase II: LSCM4_02600.
- 3-Oxohexadecanoyl-[acp] => (3R)-3-Hydroxypalmitoyl-[acyl-carrier protein]. (3R)-3-Hydroxypalmitoyl-[acyl-carrier protein] + NADP+ <=> 3-Oxohexadecanoyl-[acp] + NADPH + H+ (R04543, EC 1.1.1.100). Catalysed by 3-oxoacyl-[acyl-carrier protein] reductase: LSCM4_04327.
- trans-Hexadec-2-enoyl-[acp] => Hexadecanoyl-[acp]. Hexadecanoyl-[acp] + NAD+ <=> trans-Hexadec-2-enoyl-[acp] + NADH + H+ (R04969, EC 1.3.1.9). Catalysed by enoyl-[acyl-carrier protein] reductase II: LSCM4_05862.
- Acetyl-CoA => Malonyl-CoA. ATP + Acetyl-CoA + HCO3- <=> ADP + Orthophosphate + Malonyl-CoA (R00742, EC 6.4.1.2). Catalysed by acetyl-CoA carboxylase / biotin carboxylase 1: LSCM4_03407 (92359348).
- Hexadecanoic acid => Palmitoyl-CoA. ATP + Hexadecanoic acid + CoA <=> AMP + Palmitoyl-CoA + Diphosphate (R01280, EC 6.2.1.3). Catalysed by long-chain-fatty-acid---CoA ligase: LSCM4_07873 (92363684), LSCM4_08220 (92364024), LSCM4_08346 (92364149), LSCM4_08348 (92364151), LSCM4_08349 (92364152), LSCM4_08350 (92364153).
- Hexadecanoyl-[acp] => 3-Oxostearoyl-[acp]. Hexadecanoyl-[acp] + Malonyl-[acyl-carrier protein] <=> 3-Oxostearoyl-[acp] + Acyl-carrier protein + CO2 (R07762, EC 2.3.1.179, 2.3.1.199). Catalysed by 3-oxoacyl-[acyl-carrier-protein] synthase II: LSCM4_02600; elongation of very long chain fatty acids protein 6: LSCM4_04892 (92360803).
- 3-Oxostearoyl-[acp] => (3R)-3-Hydroxyoctadecanoyl-[acyl-carrier protein]. 3-Oxostearoyl-[acp] + NADPH + H+ <=> (3R)-3-Hydroxyoctadecanoyl-[acyl-carrier protein] + NADP+ (R07763, EC 1.1.1.100). Catalysed by 3-oxoacyl-[acyl-carrier protein] reductase: LSCM4_04327.
- (2E)-Octadecenoyl-[acp] => Octadecanoyl-[acyl-carrier protein]. (2E)-Octadecenoyl-[acp] + NADH + H+ <=> Octadecanoyl-[acyl-carrier protein] + NAD+ (R07765, EC 1.3.1.9). Catalysed by enoyl-[acyl-carrier protein] reductase II: LSCM4_05862.
- Palmitoyl-CoA => 3-Oxostearoyl-CoA. Malonyl-CoA + Palmitoyl-CoA <=> 3-Oxostearoyl-CoA + CoA + CO2 (R07758, EC 2.3.1.199). Catalysed by elongation of very long chain fatty acids protein 6: LSCM4_04892.
- 3-Oxostearoyl-CoA => 3-Hydroxyoctadecanoyl-CoA. 3-Oxostearoyl-CoA + NADPH + H+ <=> 3-Hydroxyoctadecanoyl-CoA + NADP+ (R07759, EC 1.1.1.330). Catalysed by 17beta-estradiol 17-dehydrogenase / very-long-chain 3-oxoacyl-CoA reductase: LSCM4_00758 (92356766).
- 3-Hydroxyoctadecanoyl-CoA => (2E)-Octadecenoyl-CoA. 3-Hydroxyoctadecanoyl-CoA <=> (2E)-Octadecenoyl-CoA + H2O (R07760, EC 4.2.1.134). Catalysed by very-long-chain (3R)-3-hydroxyacyl-CoA dehydratase: LSCM4_08032 (92363842).
- (2E)-Octadecenoyl-CoA => Stearoyl-CoA. (2E)-Octadecenoyl-CoA + NADPH + H+ <=> Stearoyl-CoA + NADP+ (R07761, EC 1.3.1.93). Catalysed by very-long-chain enoyl-CoA reductase: LSCM4_04535 (92360453).
- Links Stearoyl-CoA and Oleoyl-CoA. Stearoyl-CoA + 2 Ferrocytochrome b5 + Oxygen + 2 H+ <=> Oleoyl-CoA + 2 Ferricytochrome b5 + 2 H2O (R02222, EC 1.14.19.1). Catalysed by stearoyl-CoA desaturase (Delta-9 desaturase): LSCM4_04878 (92360790), LSCM4_05520 (92361393).
- Links Oleoyl-CoA and Linoleoyl-CoA. Oleoyl-CoA + 2 Ferrocytochrome b5 + Oxygen + 2 H+ <=> Linoleoyl-CoA + 2 Ferricytochrome b5 + 2 H2O (R11043, EC 1.14.19.6). Catalysed by omega-6 fatty acid desaturase / acyl-lipid omega-6 desaturase (Delta-12 desaturase): LSCM4_02658 (92358618).
- L-Palmitoylcarnitine => Palmitoyl-CoA. Palmitoyl-CoA + L-Carnitine <=> CoA + L-Palmitoylcarnitine (R01923, EC 2.3.1.21). Catalysed by carnitine O-palmitoyltransferase 1, liver isoform: LSCM4_06532 (92362384); carnitine O-palmitoyltransferase 2: LSCM4_01777 (92357756).

Other genes on the map
- LSCM4_02788 (92358742): elongation of very long chain fatty acids protein 4 [K10249; EC 2.3.1.199]

Modules complete in this genome
- beta-Oxidation, acyl-CoA synthesis (M00086)
- Fatty acid elongation in endoplasmic reticulum (M00415)
- beta-Oxidation (M00087)
